Organism: Saccharomyces cerevisiae
Category: Metabolite Pathway / Metabolic

Summary:
The biosynthesis of cardiolipin (CL) begins in the endoplasmic reticulum. Glycerone phosphate interacts with an NADPH resulting in the release of NADP and glycerol 3-phosphate. Glycerol 3-phosphate reacts with glycerol-3-phosphate O-acyltransferase resulting in the release of 1-acyl-sn-glycerol 3-phosphate (lysophosphatidic acid or LysoPA). The resulting compound reacts with an acyl-CoA via lysophosphatidate acyltransferase, resulting in the release of a phosphatidic acid (PA or 1,2-diacyl-sn-glycerol 3-phosphate). Phosphatidic acid is transported to the mitochondrial outer membrane. Once in, it gets transported into the mitochondrial inner membrane. The phosphatidic acid reacts with cytidine triphosphate through a phosphatidate cytidyltransferase resulting in the release of a CDP-diacylglycerol (CDP-DG). The resulting compound reacts with a glycerol 3-phosphate through a CDP-diacylglycerol-glycerol-3-phosphate 3-phosphatidyltransferase resulting in the release of cytidine monophosphate and phosphatidylglycerophosphate (PGP). PGP reacts with phosphatidylglycerophosphatase GEP4 resulting in the release of phosphatidylglycerol (PG). PG reacts with a CDP-DG through a cardiolipin synthase resulting in the release of CL and cytidine monophosphate. Cardiolipin remodelling begins with the removal of an acyl chain to form 1-monolysocardiolipin (1-MLCL) via the lipase Cld1p. This is followed by the enzyme Taz1p transferring an acyl chain from a phospholipid (e.g. phosphatidylcholine) to reform cardiolipin.

Reactions and transport:
1. Hydrogen Ion + Glycerone phosphate + NADPH => NADP + Glycerol 3-phosphate
2. (2E)-Hexadecenoyl-CoA + Glycerol 3-phosphate => Coenzyme A + 1-palmitoylglycerol 3-phosphate; catalyst: Glycerol-3-phosphate O-acyltransferase (GPT2, SCT1)
3. Palmityl-CoA + 1-palmitoylglycerol 3-phosphate => Coenzyme A + PA(14:1(9Z)/15:1(11Z)); catalyst: oleoyl-CoA: lysophosphatidate acyltransferase (LOA1, ALE1, TGL4, SLC1, TGL5)
4. Transport: PA(14:1(9Z)/15:1(11Z)) [Mitochondrial Outer Membrane] => PA(14:1(9Z)/15:1(11Z)) [Inner Membrane]; transporter: Ups1/Mdm35p heterodimer (UPS1, MDM35)
5. Transport: PA(14:1(9Z)/15:1(11Z)) [Endoplasmic Reticulum] => PA(14:1(9Z)/15:1(11Z)) [Mitochondrial Outer Membrane]; transporter: ERMES COMPLEX (MMM1, MDM12, MDM10, MDM34)
6. Cytidine triphosphate + Hydrogen Ion + PA(14:1(9Z)/15:1(11Z)) => Pyrophosphate + CDP-DG(14:1(9Z)/15:1(11Z)); catalyst: Phosphatidate cytidylyltransferase (CDS1, TAM41); EC 2.7.7.41
7. Glycerol 3-phosphate + CDP-DG(14:1(9Z)/15:1(11Z)) => Cytidine monophosphate + PGP(16:0/16:0) + Hydrogen Ion; catalyst: CDP-diacylglycerol--glycerol-3-phosphate 3-phosphatidyltransferase (PGS1); EC 2.7.8.5
8. Water + PGP(16:0/16:0) => PG(16:0/16:0) + Phosphate; catalyst: Phosphatidylglycerophosphatase GEP4, mitochondrial (GEP4); EC 3.1.3.27
9. PG(16:0/16:0) + CDP-DG(16:1(9Z)/27:1(11Z)) => Cytidine monophosphate + Hydrogen Ion + CL(14:1(9Z)/15:1(11Z)/16:1(9Z)/27:1(11Z)); catalyst: Cardiolipin synthase (CMP-forming) (CRD1); EC 2.7.8.41
10. CL(14:1(9Z)/15:1(11Z)/16:1(9Z)/27:1(11Z)) => CL(14:1(9Z)/15:1(11Z)/16:1(9Z)/27:1(11Z)) (the change is not specified)
11. CL(14:1(9Z)/15:1(11Z)/16:1(9Z)/27:1(11Z)) => 1-MLCL(0:0/16:0/16:0/16:0); catalyst: lipase Cldp1 (CENPK1137D_3078)
12. 1-MLCL(0:0/16:0/16:0/16:0) => 2-MLCL(16:0/16:0/16:0/0:0)
13. 2-MLCL(16:0/16:0/16:0/0:0) => 2-MLCL(16:0/16:0/16:0/0:0) (the change is not specified)
14. 2-MLCL(16:0/16:0/16:0/0:0) => CL(14:1(9Z)/15:1(11Z)/16:1(9Z)/27:1(11Z)); catalyst: transacylase Taz1p (CENPK1137D_1833)

Proteins:
Glycerol-3-phosphate O-acyltransferase 2 (GPT2, P36148); Glycerol-3-phosphate O-acyltransferase 1 (SCT1, P32784); acyl-CoA:lyso-phospholipid acyltransferase (ALE1, Q08548); Probable 1-acyl-sn-glycerol-3-phosphate acyltransferase (SLC1, P33333); Lipase 4 (TGL4, P36165); Lysophosphatidic acid:oleoyl-CoA acyltransferase 1 (LOA1, Q06508); Lipase 5 (TGL5, Q12043); CDP-diacylglycerol--glycerol-3-phosphate 3-phosphatidyltransferase (PGS1, P25578); Phosphatidate cytidylyltransferase, mitochondrial (TAM41, P53230); Phosphatidylglycerophosphatase GEP4, mitochondrial (GEP4, P38812); Protein UPS1, mitochondrial (UPS1, Q05776); Mitochondrial distribution and morphology protein 34 (MDM34, P53083); Phosphatidate cytidylyltransferase (CDS1, P38221); Mitochondrial distribution and morphology protein 35 (MDM35, O60200); Maintenance of mitochondrial morphology protein 1 (MMM1, P41800); Mitochondrial distribution and morphology protein 10 (MDM10, P18409); Mitochondrial distribution and morphology protein 12 (MDM12, Q92328); Cardiolipin synthase (CMP-forming) (CRD1, Q07560); lipase Cldp1 (CENPK1137D_3078, N1P9W4); transacylase Taz1p (CENPK1137D_1833, N1NWI7)

Metabolites:
(2E)-Hexadecenoyl-CoA; 1-MLCL(0:0/16:0/16:0/16:0); 1-palmitoylglycerol 3-phosphate; 2-MLCL(16:0/16:0/16:0/0:0); CDP-DG(14:1(9Z)/15:1(11Z)); CDP-DG(16:1(9Z)/27:1(11Z)); CL(14:1(9Z)/15:1(11Z)/16:1(9Z)/27:1(11Z)); Coenzyme A; Cytidine monophosphate; Cytidine triphosphate; Glycerol 3-phosphate; Glycerone phosphate; Hydrogen Ion; NADP; NADPH; PA(14:1(9Z)/15:1(11Z)); PG(16:0/16:0); PGP(16:0/16:0); Palmityl-CoA; Phosphate; Pyrophosphate; Water

References:
PMID 8196651, PMID 7961476, PMID 15210723, PMID 7476212, PMID 8789261, PMID 9169874, PMID 11544256, PMID 8196765, PMID 24374639, PMID 7608137, PMID 1332308, PMID 8972579, PMID 8203164

Pathway: Cardiolipin Biosynthesis CL(14:1(9Z)/15:1(11Z)/16:1(9Z)/27:1(11Z)) (SMP0010019, PW010877)